Hyphomicrobium-nitrativorans (paromita98/RECONSTRUCTION-OF-GENOME-SCALE-METABOLIC-MODEL): hydroxycinnamate sugar acid ester biosynthesis
Organism: Hyphomicrobium nitrativorans
6 reactions.

1. 4-Coumarate:CoA ligase (AMP-forming), EC 6.2.1.12
   ATP + CoA + 4-Coumarate -> H+ + AMP + PPi + 4-Coumaroyl-CoA  (cytosol)

2. Caffeate:CoA ligase (AMP-forming), EC 6.2.1.12
   ATP + CoA + Caffeate -> H+ + AMP + PPi + Caffeoyl-CoA  (cytosol)

3. Ferulate:CoA ligase (AMP-forming), EC 6.2.1.34
   ATP + CoA + Ferulate -> H+ + AMP + PPi + Feruloyl-CoA  (cytosol)

4. Sinapate:CoA ligase (AMP-forming), EC 6.2.1.12
   ATP + CoA + Sinapate -> H+ + AMP + PPi + Sinapoyl-CoA  (cytosol)

5. trans-Cinnamate:CoA ligase (AMP-forming), EC 6.2.1.12
   ATP + CoA + (E)-Cinnamate -> H+ + AMP + PPi + Cinnamoyl-CoA  (cytosol)

6. 4-coumarate:CoA ligase (AMP-forming), EC 6.2.1.12
   ATP + CoA + 5-Hydroxyferulate -> AMP + PPi + 5-Hydroxyferuloyl-CoA  (cytosol)